One subsystem of iYL1228 strain model KP12778, a genome-scale metabolic model of Klebsiella pneumoniae strain KP12778: 24 reactions and 22 genes.

1. Phosphoribosylaminoimidazole carboxylase (mutase rxn), EC 5.4.99.18
   5-amino-1-(5-phospho-D-ribosyl)imidazole-4-carboxylate <=> 5-phosphoribosyl-5-carboxyaminoimidazole  (cytosol)
   Genes: purE [KPN_00478]

2. Aspartate carbamoyltransferase, EC 2.1.3.2
   L-Aspartate + Carbamoyl phosphate => N-Carbamoyl-L-aspartate + H+ + Phosphate  (cytosol)
   Genes: pyrB [KPN_04657] and pyrI [KPN_04656]

3. Dihydroorotase, EC 3.5.2.3
   (S)-Dihydroorotate + H2O <=> N-Carbamoyl-L-aspartate + H+  (cytosol)
   Genes: pyrC [KPN_01074]

4. CTP synthase (glutamine), EC 6.3.4.2
   ATP C10H12N5O13P3 + L-Glutamine + H2O + UTP C9H11N2O15P3 => ADP C10H12N5O10P2 + CTP C9H12N3O14P3 + L-Glutamate + 2 H+ + Phosphate  (cytosol)
   Genes: pyrG [KPN_03124]

5. Dihydoorotic acid dehydrogenase (quinone8)
   (S)-Dihydroorotate + Ubiquinone-8 => Orotate C5H3N2O4 + Ubiquinol-8  (cytosol)
   Genes: pyrD [KPN_00974]

6. Orotate phosphoribosyltransferase, EC 2.4.2.10
   Orotidine 5'-phosphate + Diphosphate <=> Orotate C5H3N2O4 + 5-Phospho-alpha-D-ribose 1-diphosphate  (cytosol)
   Genes: pyrE [KPN_03983]

7. Glutamine phosphoribosyldiphosphate amidotransferase, EC 2.4.2.14
   L-Glutamine + H2O + 5-Phospho-alpha-D-ribose 1-diphosphate => L-Glutamate + Diphosphate + 5-Phospho-beta-D-ribosylamine  (cytosol)
   Genes: purF [KPN_02702]

8. Phosphoribosylglycinamide synthase, EC 6.3.4.13
   ATP C10H12N5O13P3 + Glycine + 5-Phospho-beta-D-ribosylamine <=> ADP C10H12N5O10P2 + N1-(5-Phospho-D-ribosyl)glycinamide + H+ + Phosphate  (cytosol)
   Genes: purD [KPN_04387]

9. Phosphoribosylglycinamide formyltransferase, EC 2.1.2.2
   10-Formyltetrahydrofolate + N1-(5-Phospho-D-ribosyl)glycinamide <=> N2-Formyl-N1-(5-phospho-D-ribosyl)glycinamide + H+ + 5,6,7,8-Tetrahydrofolate  (cytosol)
   Genes: purN [KPN_02825]

10. Phosphoribosylformylglycinamidine synthase, EC 6.3.5.3
   ATP C10H12N5O13P3 + N2-Formyl-N1-(5-phospho-D-ribosyl)glycinamide + L-Glutamine + H2O => ADP C10H12N5O10P2 + 2-(Formamido)-N1-(5-phospho-D-ribosyl)acetamidine + L-Glutamate + H+ + Phosphate  (cytosol)
   Genes: purL [KPN_02882]

11. Phosphoribosylaminoimidazole synthase, EC 6.3.3.1
   ATP C10H12N5O13P3 + 2-(Formamido)-N1-(5-phospho-D-ribosyl)acetamidine => ADP C10H12N5O10P2 + 5-amino-1-(5-phospho-D-ribosyl)imidazole + 2 H+ + Phosphate  (cytosol)
   Genes: purM [KPN_02824]

12. Phosphoribosylaminoimidazole carboxylase, EC 6.3.4.18
   5-amino-1-(5-phospho-D-ribosyl)imidazole + ATP C10H12N5O13P3 + Bicarbonate => 5-phosphoribosyl-5-carboxyaminoimidazole + ADP C10H12N5O10P2 + H+ + Phosphate  (cytosol)
   Genes: purK [KPN_00477]

13. Phosphoribosylaminoimidazolecarboxamide formyltransferase, EC 2.1.2.3
   10-Formyltetrahydrofolate + 5-Amino-1-(5-Phospho-D-ribosyl)imidazole-4-carboxamide <=> 5-Formamido-1-(5-phospho-D-ribosyl)imidazole-4-carboxamide + 5,6,7,8-Tetrahydrofolate  (cytosol)
   Genes: purH [KPN_04388]

14. IMP cyclohydrolase, EC 2.1.2.3, 3.5.4.10
   H2O + IMP C10H11N4O8P <=> 5-Formamido-1-(5-phospho-D-ribosyl)imidazole-4-carboxamide  (cytosol)
   Genes: purH [KPN_04388]

15. GAR transformylase-T, EC 2.1.2, 2.1.2.-
   ATP C10H12N5O13P3 + Formate + N1-(5-Phospho-D-ribosyl)glycinamide => ADP C10H12N5O10P2 + N2-Formyl-N1-(5-phospho-D-ribosyl)glycinamide + H+ + Phosphate  (cytosol)
   Genes: purT [KPN_02364]

16. Dihydroorotic acid (menaquinone-8)
   (S)-Dihydroorotate + Menaquinone 8 => Menaquinol 8 + Orotate C5H3N2O4  (cytosol)
   Genes: pyrD [KPN_00974]

17. Orotidine-5'-phosphate decarboxylase, EC 4.1.1.23
   H+ + Orotidine 5'-phosphate => CO2 + UMP C9H11N2O9P  (cytosol)
   Genes: pyrF [KPN_01277]

18. Phosphoribosylaminoimidazolesuccinocarboxamide synthase, EC 6.3.2.6
   5-amino-1-(5-phospho-D-ribosyl)imidazole-4-carboxylate + L-Aspartate + ATP C10H12N5O13P3 <=> (S)-2-[5-Amino-1-(5-phospho-D-ribosyl)imidazole-4-carboxamido]succinate + ADP C10H12N5O10P2 + H+ + Phosphate  (cytosol)
   Genes: purC [KPN_02810]

19. Adenylosuccinate lyase, EC 4.3.2.2
   (S)-2-[5-Amino-1-(5-phospho-D-ribosyl)imidazole-4-carboxamido]succinate <=> 5-Amino-1-(5-Phospho-D-ribosyl)imidazole-4-carboxamide + Fumarate  (cytosol)
   Genes: purB [KPN_01139]

20. Adenylsuccinate lyase, EC 4.3.2.2
   N6-(1,2-Dicarboxyethyl)-AMP <=> AMP C10H12N5O7P + Fumarate  (cytosol)
   Genes: purB [KPN_01139]

21. Adenylosuccinate synthase, EC 6.3.4.4
   L-Aspartate + GTP C10H12N5O14P3 + IMP C10H11N4O8P => N6-(1,2-Dicarboxyethyl)-AMP + GDP C10H12N5O11P2 + 2 H+ + Phosphate  (cytosol)
   Genes: purA [KPN_04576]

22. GMP reductase, EC 1.7.1.7
   GMP C10H12N5O8P + 2 H+ + NADPH => IMP C10H11N4O8P + NADP+ + Ammonium  (cytosol)
   Genes: guaC [KPN_00107]

23. IMP dehydrogenase, EC 1.1.1.205
   H2O + IMP C10H11N4O8P + NAD+ => H+ + NADH + Xanthosine 5'-phosphate  (cytosol)
   Genes: guaB [KPN_02834]

24. GMP synthase, EC 6.3.5.2
   ATP C10H12N5O13P3 + L-Glutamine + H2O + Xanthosine 5'-phosphate => AMP C10H12N5O7P + L-Glutamate + GMP C10H12N5O8P + 2 H+ + Diphosphate  (cytosol)
   Genes: guaA [KPN_02833]

Subsystem: Purine and Pyrimidine Biosynthesis